Model Exported from COBRA Toolbox (emilpaulitz/PCM): Water-water cycle (part 5 of 6)
Organism: an organism or community that the file does not name
219 reactions and 56 genes.

- 2 H2O, water [chloroplast] + 4 H+, proton [chloroplast] + 4 Photon [chloroplast] + 2 Plastoquinone-9 [chloroplast] + 0.0043989 prot_G00052 [chloroplast] + 0.00851752 prot_G00096 [chloroplast] + 0.00585607 prot_G00116 [chloroplast] + 0.00847227 prot_G00118 [chloroplast] + 0.00354605 prot_G00524 [chloroplast] + 0.00411388 prot_G00627 [chloroplast] + 0.00334461 prot_G00738 [chloroplast] + 0.00747528 prot_G01022 [chloroplast] + 0.0106338 prot_G01316 [chloroplast] + 0.00336358 prot_G01572 [chloroplast] + 0.0170967 prot_G01617 [chloroplast] + 0.0254697 prot_G01618 [chloroplast] + 0.0237644 prot_G01619 [chloroplast] + 0.0118793 prot_G01623 [chloroplast] + 0.00342562 prot_P56779 [chloroplast] + 0.00150243 prot_P56781 [chloroplast] + 0.0025454 prot_P56782 [chloroplast] + 0.00239724 prot_P56790 [chloroplast] + 0.00163125 prot_P60129 [chloroplast] + 0.00139477 prot_P61839 [chloroplast] + 0.00161446 prot_P62095 [chloroplast] + 0.00152104 prot_P62100 [chloroplast] + 0.00138054 prot_P62109 [chloroplast] + 0.00172321 prot_P62113 [chloroplast] => O2, oxygen [chloroplast] + 4 H+, proton [thylakoidLumen] + 2 Plastoquinol-9 [chloroplast]. photosystem II (EC 1.10.3.9), encoded by ATN13_CG10020 and ATN13_CG10190 and ATN13_CG10340 and ATN13_CG10350 and ATN13_CG10860 and AtCg00070 and AtCg00080 and AtCg00220 and AtCg00300 and AtCg00550 and AtCg00560 and AtCg00570 and AtCg00580 and AtCg00690 and AtCg00700 and ATN13_1G15630 and ATN13_1G46240 and ATN13_1G60680 and ATN13_1G71250 and ATN13_2G14110 and ATN13_2G29680 and ATN13_3G30340 and ATN13_4G14040 and ATN13_5G65480. KEGG R09503; MetaNetX MNXR112923.
- 2 H2O, water [chloroplast] + 4 H+, proton [chloroplast] + 4 Photon [chloroplast] + 2 Plastoquinone-9 [chloroplast] + 0.0043989 prot_G00052 [chloroplast] + 0.00851752 prot_G00096 [chloroplast] + 0.00585607 prot_G00116 [chloroplast] + 0.00847227 prot_G00118 [chloroplast] + 0.00354605 prot_G00524 [chloroplast] + 0.00411388 prot_G00627 [chloroplast] + 0.00334461 prot_G00738 [chloroplast] + 0.00747528 prot_G01022 [chloroplast] + 0.0106338 prot_G01316 [chloroplast] + 0.00336358 prot_G01572 [chloroplast] + 0.0254697 prot_G01616 [chloroplast] + 0.0170967 prot_G01617 [chloroplast] + 0.0237644 prot_G01619 [chloroplast] + 0.0118793 prot_G01623 [chloroplast] + 0.00342562 prot_P56779 [chloroplast] + 0.00150243 prot_P56781 [chloroplast] + 0.0025454 prot_P56782 [chloroplast] + 0.00239724 prot_P56790 [chloroplast] + 0.00163125 prot_P60129 [chloroplast] + 0.00139477 prot_P61839 [chloroplast] + 0.00161446 prot_P62095 [chloroplast] + 0.00152104 prot_P62100 [chloroplast] + 0.00138054 prot_P62109 [chloroplast] + 0.00172321 prot_P62113 [chloroplast] => O2, oxygen [chloroplast] + 4 H+, proton [thylakoidLumen] + 2 Plastoquinol-9 [chloroplast]. photosystem II (EC 1.10.3.9), encoded by ATN13_CG10020 and ATN13_CG10080 and ATN13_CG10340 and ATN13_CG10350 and ATN13_CG10860 and AtCg00070 and AtCg00080 and AtCg00220 and AtCg00300 and AtCg00550 and AtCg00560 and AtCg00570 and AtCg00580 and AtCg00690 and AtCg00700 and ATN13_1G15630 and ATN13_1G46240 and ATN13_1G60680 and ATN13_1G71250 and ATN13_2G14110 and ATN13_2G29680 and ATN13_3G30340 and ATN13_4G14040 and ATN13_5G65480. KEGG R09503; MetaNetX MNXR112923.
- 2 H2O, water [chloroplast] + 4 H+, proton [chloroplast] + 4 Photon [chloroplast] + 2 Plastoquinone-9 [chloroplast] + 0.0043989 prot_G00052 [chloroplast] + 0.00851752 prot_G00096 [chloroplast] + 0.00585607 prot_G00116 [chloroplast] + 0.00847227 prot_G00118 [chloroplast] + 0.00354605 prot_G00524 [chloroplast] + 0.00411388 prot_G00627 [chloroplast] + 0.00334461 prot_G00738 [chloroplast] + 0.00721216 prot_G01043 [chloroplast] + 0.0106338 prot_G01316 [chloroplast] + 0.0170967 prot_G01569 [chloroplast] + 0.00336358 prot_G01603 [chloroplast] + 0.0118793 prot_G01612 [chloroplast] + 0.0254697 prot_G01616 [chloroplast] + 0.0237644 prot_G01619 [chloroplast] + 0.00342562 prot_P56779 [chloroplast] + 0.00150243 prot_P56781 [chloroplast] + 0.0025454 prot_P56782 [chloroplast] + 0.00239724 prot_P56790 [chloroplast] + 0.00163125 prot_P60129 [chloroplast] + 0.00139477 prot_P61839 [chloroplast] + 0.00161446 prot_P62095 [chloroplast] + 0.00152104 prot_P62100 [chloroplast] + 0.00138054 prot_P62109 [chloroplast] + 0.00172321 prot_P62113 [chloroplast] => O2, oxygen [chloroplast] + 4 H+, proton [thylakoidLumen] + 2 Plastoquinol-9 [chloroplast]. photosystem II (EC 1.10.3.9), encoded by ATN13_CG10080 and ATN13_CG10350 and ATN13_CG10470 and ATN13_CG10600 and ATN13_CG10870 and AtCg00070 and AtCg00080 and AtCg00220 and AtCg00300 and AtCg00550 and AtCg00560 and AtCg00570 and AtCg00580 and AtCg00690 and AtCg00700 and ATN13_1G15630 and ATN13_1G46240 and ATN13_1G60680 and ATN13_1G71250 and ATN13_2G14110 and ATN13_2G29680 and ATN13_3G30340 and ATN13_4G28240 and ATN13_5G65480. KEGG R09503; MetaNetX MNXR112923.
- 2 H2O, water [chloroplast] + 4 H+, proton [chloroplast] + 4 Photon [chloroplast] + 2 Plastoquinone-9 [chloroplast] + 0.0043989 prot_G00052 [chloroplast] + 0.00851752 prot_G00096 [chloroplast] + 0.00585607 prot_G00116 [chloroplast] + 0.00847227 prot_G00118 [chloroplast] + 0.00354605 prot_G00524 [chloroplast] + 0.00411388 prot_G00627 [chloroplast] + 0.00334461 prot_G00738 [chloroplast] + 0.00747528 prot_G01022 [chloroplast] + 0.0106338 prot_G01316 [chloroplast] + 0.00336358 prot_G01603 [chloroplast] + 0.0170967 prot_G01617 [chloroplast] + 0.0254697 prot_G01618 [chloroplast] + 0.0237644 prot_G01619 [chloroplast] + 0.0118793 prot_G01623 [chloroplast] + 0.00342562 prot_P56779 [chloroplast] + 0.00150243 prot_P56781 [chloroplast] + 0.0025454 prot_P56782 [chloroplast] + 0.00239724 prot_P56790 [chloroplast] + 0.00163125 prot_P60129 [chloroplast] + 0.00139477 prot_P61839 [chloroplast] + 0.00161446 prot_P62095 [chloroplast] + 0.00152104 prot_P62100 [chloroplast] + 0.00138054 prot_P62109 [chloroplast] + 0.00172321 prot_P62113 [chloroplast] => O2, oxygen [chloroplast] + 4 H+, proton [thylakoidLumen] + 2 Plastoquinol-9 [chloroplast]. photosystem II (EC 1.10.3.9), encoded by ATN13_CG10020 and ATN13_CG10190 and ATN13_CG10340 and ATN13_CG10350 and ATN13_CG10470 and AtCg00070 and AtCg00080 and AtCg00220 and AtCg00300 and AtCg00550 and AtCg00560 and AtCg00570 and AtCg00580 and AtCg00690 and AtCg00700 and ATN13_1G15630 and ATN13_1G46240 and ATN13_1G60680 and ATN13_1G71250 and ATN13_2G14110 and ATN13_2G29680 and ATN13_3G30340 and ATN13_4G14040 and ATN13_5G65480. KEGG R09503; MetaNetX MNXR112923.
- 2 H2O, water [chloroplast] + 4 H+, proton [chloroplast] + 4 Photon [chloroplast] + 2 Plastoquinone-9 [chloroplast] + 0.0043989 prot_G00052 [chloroplast] + 0.00851752 prot_G00096 [chloroplast] + 0.00585607 prot_G00116 [chloroplast] + 0.00847227 prot_G00118 [chloroplast] + 0.00354605 prot_G00524 [chloroplast] + 0.00411388 prot_G00627 [chloroplast] + 0.00334461 prot_G00738 [chloroplast] + 0.00747528 prot_G01022 [chloroplast] + 0.0106338 prot_G01316 [chloroplast] + 0.00336358 prot_G01603 [chloroplast] + 0.0254697 prot_G01616 [chloroplast] + 0.0170967 prot_G01617 [chloroplast] + 0.0237644 prot_G01619 [chloroplast] + 0.0118793 prot_G01623 [chloroplast] + 0.00342562 prot_P56779 [chloroplast] + 0.00150243 prot_P56781 [chloroplast] + 0.0025454 prot_P56782 [chloroplast] + 0.00239724 prot_P56790 [chloroplast] + 0.00163125 prot_P60129 [chloroplast] + 0.00139477 prot_P61839 [chloroplast] + 0.00161446 prot_P62095 [chloroplast] + 0.00152104 prot_P62100 [chloroplast] + 0.00138054 prot_P62109 [chloroplast] + 0.00172321 prot_P62113 [chloroplast] => O2, oxygen [chloroplast] + 4 H+, proton [thylakoidLumen] + 2 Plastoquinol-9 [chloroplast]. photosystem II (EC 1.10.3.9), encoded by ATN13_CG10020 and ATN13_CG10080 and ATN13_CG10340 and ATN13_CG10350 and ATN13_CG10470 and AtCg00070 and AtCg00080 and AtCg00220 and AtCg00300 and AtCg00550 and AtCg00560 and AtCg00570 and AtCg00580 and AtCg00690 and AtCg00700 and ATN13_1G15630 and ATN13_1G46240 and ATN13_1G60680 and ATN13_1G71250 and ATN13_2G14110 and ATN13_2G29680 and ATN13_3G30340 and ATN13_4G14040 and ATN13_5G65480. KEGG R09503; MetaNetX MNXR112923.
- 2 H2O, water [chloroplast] + 4 H+, proton [chloroplast] + 4 Photon [chloroplast] + 2 Plastoquinone-9 [chloroplast] + 0.0043989 prot_G00052 [chloroplast] + 0.00851752 prot_G00096 [chloroplast] + 0.00585607 prot_G00116 [chloroplast] + 0.00847227 prot_G00118 [chloroplast] + 0.00354605 prot_G00524 [chloroplast] + 0.00411388 prot_G00627 [chloroplast] + 0.0105954 prot_G00649 [chloroplast] + 0.00334461 prot_G00738 [chloroplast] + 0.00721216 prot_G01043 [chloroplast] + 0.0170967 prot_G01569 [chloroplast] + 0.00336358 prot_G01572 [chloroplast] + 0.0118793 prot_G01612 [chloroplast] + 0.0254697 prot_G01618 [chloroplast] + 0.0237644 prot_G01619 [chloroplast] + 0.00342562 prot_P56779 [chloroplast] + 0.00150243 prot_P56781 [chloroplast] + 0.0025454 prot_P56782 [chloroplast] + 0.00239724 prot_P56790 [chloroplast] + 0.00163125 prot_P60129 [chloroplast] + 0.00139477 prot_P61839 [chloroplast] + 0.00161446 prot_P62095 [chloroplast] + 0.00152104 prot_P62100 [chloroplast] + 0.00138054 prot_P62109 [chloroplast] + 0.00172321 prot_P62113 [chloroplast] => O2, oxygen [chloroplast] + 4 H+, proton [thylakoidLumen] + 2 Plastoquinol-9 [chloroplast]. photosystem II (EC 1.10.3.9), encoded by ATN13_CG10190 and ATN13_CG10350 and ATN13_CG10600 and ATN13_CG10860 and ATN13_CG10870 and AtCg00070 and AtCg00080 and AtCg00220 and AtCg00300 and AtCg00550 and AtCg00560 and AtCg00570 and AtCg00580 and AtCg00690 and AtCg00700 and ATN13_1G15630 and ATN13_1G46240 and ATN13_1G60680 and ATN13_1G71250 and ATN13_2G14110 and ATN13_2G29680 and ATN13_3G30340 and ATN13_3G46510 and ATN13_4G28240. KEGG R09503; MetaNetX MNXR112923.
- 2 H2O, water [chloroplast] + 4 H+, proton [chloroplast] + 4 Photon [chloroplast] + 2 Plastoquinone-9 [chloroplast] + 0.0043989 prot_G00052 [chloroplast] + 0.00851752 prot_G00096 [chloroplast] + 0.00585607 prot_G00116 [chloroplast] + 0.00847227 prot_G00118 [chloroplast] + 0.00354605 prot_G00524 [chloroplast] + 0.00411388 prot_G00627 [chloroplast] + 0.0105954 prot_G00649 [chloroplast] + 0.00334461 prot_G00738 [chloroplast] + 0.00721216 prot_G01043 [chloroplast] + 0.0170967 prot_G01569 [chloroplast] + 0.00336358 prot_G01572 [chloroplast] + 0.0118793 prot_G01612 [chloroplast] + 0.0254697 prot_G01616 [chloroplast] + 0.0237644 prot_G01619 [chloroplast] + 0.00342562 prot_P56779 [chloroplast] + 0.00150243 prot_P56781 [chloroplast] + 0.0025454 prot_P56782 [chloroplast] + 0.00239724 prot_P56790 [chloroplast] + 0.00163125 prot_P60129 [chloroplast] + 0.00139477 prot_P61839 [chloroplast] + 0.00161446 prot_P62095 [chloroplast] + 0.00152104 prot_P62100 [chloroplast] + 0.00138054 prot_P62109 [chloroplast] + 0.00172321 prot_P62113 [chloroplast] => O2, oxygen [chloroplast] + 4 H+, proton [thylakoidLumen] + 2 Plastoquinol-9 [chloroplast]. photosystem II (EC 1.10.3.9), encoded by ATN13_CG10080 and ATN13_CG10350 and ATN13_CG10600 and ATN13_CG10860 and ATN13_CG10870 and AtCg00070 and AtCg00080 and AtCg00220 and AtCg00300 and AtCg00550 and AtCg00560 and AtCg00570 and AtCg00580 and AtCg00690 and AtCg00700 and ATN13_1G15630 and ATN13_1G46240 and ATN13_1G60680 and ATN13_1G71250 and ATN13_2G14110 and ATN13_2G29680 and ATN13_3G30340 and ATN13_3G46510 and ATN13_4G28240. KEGG R09503; MetaNetX MNXR112923.
- 2 H2O, water [chloroplast] + 4 H+, proton [chloroplast] + 4 Photon [chloroplast] + 2 Plastoquinone-9 [chloroplast] + 0.0043989 prot_G00052 [chloroplast] + 0.00851752 prot_G00096 [chloroplast] + 0.00585607 prot_G00116 [chloroplast] + 0.00847227 prot_G00118 [chloroplast] + 0.00354605 prot_G00524 [chloroplast] + 0.00411388 prot_G00627 [chloroplast] + 0.0105954 prot_G00649 [chloroplast] + 0.00334461 prot_G00738 [chloroplast] + 0.00721216 prot_G01043 [chloroplast] + 0.0170967 prot_G01569 [chloroplast] + 0.00336358 prot_G01603 [chloroplast] + 0.0118793 prot_G01612 [chloroplast] + 0.0254697 prot_G01618 [chloroplast] + 0.0237644 prot_G01619 [chloroplast] + 0.00342562 prot_P56779 [chloroplast] + 0.00150243 prot_P56781 [chloroplast] + 0.0025454 prot_P56782 [chloroplast] + 0.00239724 prot_P56790 [chloroplast] + 0.00163125 prot_P60129 [chloroplast] + 0.00139477 prot_P61839 [chloroplast] + 0.00161446 prot_P62095 [chloroplast] + 0.00152104 prot_P62100 [chloroplast] + 0.00138054 prot_P62109 [chloroplast] + 0.00172321 prot_P62113 [chloroplast] => O2, oxygen [chloroplast] + 4 H+, proton [thylakoidLumen] + 2 Plastoquinol-9 [chloroplast]. photosystem II (EC 1.10.3.9), encoded by ATN13_CG10190 and ATN13_CG10350 and ATN13_CG10470 and ATN13_CG10600 and ATN13_CG10870 and AtCg00070 and AtCg00080 and AtCg00220 and AtCg00300 and AtCg00550 and AtCg00560 and AtCg00570 and AtCg00580 and AtCg00690 and AtCg00700 and ATN13_1G15630 and ATN13_1G46240 and ATN13_1G60680 and ATN13_1G71250 and ATN13_2G14110 and ATN13_2G29680 and ATN13_3G30340 and ATN13_3G46510 and ATN13_4G28240. KEGG R09503; MetaNetX MNXR112923.
- 2 H2O, water [chloroplast] + 4 H+, proton [chloroplast] + 4 Photon [chloroplast] + 2 Plastoquinone-9 [chloroplast] + 0.0043989 prot_G00052 [chloroplast] + 0.00851752 prot_G00096 [chloroplast] + 0.00585607 prot_G00116 [chloroplast] + 0.00847227 prot_G00118 [chloroplast] + 0.00354605 prot_G00524 [chloroplast] + 0.00411388 prot_G00627 [chloroplast] + 0.0105954 prot_G00649 [chloroplast] + 0.00334461 prot_G00738 [chloroplast] + 0.00721216 prot_G01043 [chloroplast] + 0.0170967 prot_G01569 [chloroplast] + 0.00336358 prot_G01603 [chloroplast] + 0.0118793 prot_G01612 [chloroplast] + 0.0254697 prot_G01616 [chloroplast] + 0.0237644 prot_G01619 [chloroplast] + 0.00342562 prot_P56779 [chloroplast] + 0.00150243 prot_P56781 [chloroplast] + 0.0025454 prot_P56782 [chloroplast] + 0.00239724 prot_P56790 [chloroplast] + 0.00163125 prot_P60129 [chloroplast] + 0.00139477 prot_P61839 [chloroplast] + 0.00161446 prot_P62095 [chloroplast] + 0.00152104 prot_P62100 [chloroplast] + 0.00138054 prot_P62109 [chloroplast] + 0.00172321 prot_P62113 [chloroplast] => O2, oxygen [chloroplast] + 4 H+, proton [thylakoidLumen] + 2 Plastoquinol-9 [chloroplast]. photosystem II (EC 1.10.3.9), encoded by ATN13_CG10080 and ATN13_CG10350 and ATN13_CG10470 and ATN13_CG10600 and ATN13_CG10870 and AtCg00070 and AtCg00080 and AtCg00220 and AtCg00300 and AtCg00550 and AtCg00560 and AtCg00570 and AtCg00580 and AtCg00690 and AtCg00700 and ATN13_1G15630 and ATN13_1G46240 and ATN13_1G60680 and ATN13_1G71250 and ATN13_2G14110 and ATN13_2G29680 and ATN13_3G30340 and ATN13_3G46510 and ATN13_4G28240. KEGG R09503; MetaNetX MNXR112923.
- 2 H2O, water [chloroplast] + 4 H+, proton [chloroplast] + 4 Photon [chloroplast] + 2 Plastoquinone-9 [chloroplast] + 0.0043989 prot_G00052 [chloroplast] + 0.00851752 prot_G00096 [chloroplast] + 0.00585607 prot_G00116 [chloroplast] + 0.00847227 prot_G00118 [chloroplast] + 0.00354605 prot_G00524 [chloroplast] + 0.00411388 prot_G00627 [chloroplast] + 0.0105954 prot_G00649 [chloroplast] + 0.00334461 prot_G00738 [chloroplast] + 0.00721216 prot_G01043 [chloroplast] + 0.00336358 prot_G01572 [chloroplast] + 0.0118793 prot_G01612 [chloroplast] + 0.0170967 prot_G01617 [chloroplast] + 0.0254697 prot_G01618 [chloroplast] + 0.0237644 prot_G01619 [chloroplast] + 0.00342562 prot_P56779 [chloroplast] + 0.00150243 prot_P56781 [chloroplast] + 0.0025454 prot_P56782 [chloroplast] + 0.00239724 prot_P56790 [chloroplast] + 0.00163125 prot_P60129 [chloroplast] + 0.00139477 prot_P61839 [chloroplast] + 0.00161446 prot_P62095 [chloroplast] + 0.00152104 prot_P62100 [chloroplast] + 0.00138054 prot_P62109 [chloroplast] + 0.00172321 prot_P62113 [chloroplast] => O2, oxygen [chloroplast] + 4 H+, proton [thylakoidLumen] + 2 Plastoquinol-9 [chloroplast]. photosystem II (EC 1.10.3.9), encoded by ATN13_CG10190 and ATN13_CG10340 and ATN13_CG10350 and ATN13_CG10600 and ATN13_CG10860 and AtCg00070 and AtCg00080 and AtCg00220 and AtCg00300 and AtCg00550 and AtCg00560 and AtCg00570 and AtCg00580 and AtCg00690 and AtCg00700 and ATN13_1G15630 and ATN13_1G46240 and ATN13_1G60680 and ATN13_1G71250 and ATN13_2G14110 and ATN13_2G29680 and ATN13_3G30340 and ATN13_3G46510 and ATN13_4G28240. KEGG R09503; MetaNetX MNXR112923.
- 2 H2O, water [chloroplast] + 4 H+, proton [chloroplast] + 4 Photon [chloroplast] + 2 Plastoquinone-9 [chloroplast] + 0.0043989 prot_G00052 [chloroplast] + 0.00851752 prot_G00096 [chloroplast] + 0.00585607 prot_G00116 [chloroplast] + 0.00847227 prot_G00118 [chloroplast] + 0.00354605 prot_G00524 [chloroplast] + 0.00411388 prot_G00627 [chloroplast] + 0.0105954 prot_G00649 [chloroplast] + 0.00334461 prot_G00738 [chloroplast] + 0.00721216 prot_G01043 [chloroplast] + 0.0170967 prot_G01569 [chloroplast] + 0.00336358 prot_G01572 [chloroplast] + 0.0254697 prot_G01618 [chloroplast] + 0.0237644 prot_G01619 [chloroplast] + 0.0118793 prot_G01623 [chloroplast] + 0.00342562 prot_P56779 [chloroplast] + 0.00150243 prot_P56781 [chloroplast] + 0.0025454 prot_P56782 [chloroplast] + 0.00239724 prot_P56790 [chloroplast] + 0.00163125 prot_P60129 [chloroplast] + 0.00139477 prot_P61839 [chloroplast] + 0.00161446 prot_P62095 [chloroplast] + 0.00152104 prot_P62100 [chloroplast] + 0.00138054 prot_P62109 [chloroplast] + 0.00172321 prot_P62113 [chloroplast] => O2, oxygen [chloroplast] + 4 H+, proton [thylakoidLumen] + 2 Plastoquinol-9 [chloroplast]. photosystem II (EC 1.10.3.9), encoded by ATN13_CG10020 and ATN13_CG10190 and ATN13_CG10350 and ATN13_CG10860 and ATN13_CG10870 and AtCg00070 and AtCg00080 and AtCg00220 and AtCg00300 and AtCg00550 and AtCg00560 and AtCg00570 and AtCg00580 and AtCg00690 and AtCg00700 and ATN13_1G15630 and ATN13_1G46240 and ATN13_1G60680 and ATN13_1G71250 and ATN13_2G14110 and ATN13_2G29680 and ATN13_3G30340 and ATN13_3G46510 and ATN13_4G28240. KEGG R09503; MetaNetX MNXR112923.
- 2 H2O, water [chloroplast] + 4 H+, proton [chloroplast] + 4 Photon [chloroplast] + 2 Plastoquinone-9 [chloroplast] + 0.0043989 prot_G00052 [chloroplast] + 0.00851752 prot_G00096 [chloroplast] + 0.00585607 prot_G00116 [chloroplast] + 0.00847227 prot_G00118 [chloroplast] + 0.00354605 prot_G00524 [chloroplast] + 0.00411388 prot_G00627 [chloroplast] + 0.0105954 prot_G00649 [chloroplast] + 0.00334461 prot_G00738 [chloroplast] + 0.00721216 prot_G01043 [chloroplast] + 0.00336358 prot_G01572 [chloroplast] + 0.0118793 prot_G01612 [chloroplast] + 0.0254697 prot_G01616 [chloroplast] + 0.0170967 prot_G01617 [chloroplast] + 0.0237644 prot_G01619 [chloroplast] + 0.00342562 prot_P56779 [chloroplast] + 0.00150243 prot_P56781 [chloroplast] + 0.0025454 prot_P56782 [chloroplast] + 0.00239724 prot_P56790 [chloroplast] + 0.00163125 prot_P60129 [chloroplast] + 0.00139477 prot_P61839 [chloroplast] + 0.00161446 prot_P62095 [chloroplast] + 0.00152104 prot_P62100 [chloroplast] + 0.00138054 prot_P62109 [chloroplast] + 0.00172321 prot_P62113 [chloroplast] => O2, oxygen [chloroplast] + 4 H+, proton [thylakoidLumen] + 2 Plastoquinol-9 [chloroplast]. photosystem II (EC 1.10.3.9), encoded by ATN13_CG10080 and ATN13_CG10340 and ATN13_CG10350 and ATN13_CG10600 and ATN13_CG10860 and AtCg00070 and AtCg00080 and AtCg00220 and AtCg00300 and AtCg00550 and AtCg00560 and AtCg00570 and AtCg00580 and AtCg00690 and AtCg00700 and ATN13_1G15630 and ATN13_1G46240 and ATN13_1G60680 and ATN13_1G71250 and ATN13_2G14110 and ATN13_2G29680 and ATN13_3G30340 and ATN13_3G46510 and ATN13_4G28240. KEGG R09503; MetaNetX MNXR112923.
- 2 H2O, water [chloroplast] + 4 H+, proton [chloroplast] + 4 Photon [chloroplast] + 2 Plastoquinone-9 [chloroplast] + 0.0043989 prot_G00052 [chloroplast] + 0.00851752 prot_G00096 [chloroplast] + 0.00585607 prot_G00116 [chloroplast] + 0.00847227 prot_G00118 [chloroplast] + 0.00354605 prot_G00524 [chloroplast] + 0.00411388 prot_G00627 [chloroplast] + 0.0105954 prot_G00649 [chloroplast] + 0.00334461 prot_G00738 [chloroplast] + 0.00721216 prot_G01043 [chloroplast] + 0.0170967 prot_G01569 [chloroplast] + 0.00336358 prot_G01572 [chloroplast] + 0.0254697 prot_G01616 [chloroplast] + 0.0237644 prot_G01619 [chloroplast] + 0.0118793 prot_G01623 [chloroplast] + 0.00342562 prot_P56779 [chloroplast] + 0.00150243 prot_P56781 [chloroplast] + 0.0025454 prot_P56782 [chloroplast] + 0.00239724 prot_P56790 [chloroplast] + 0.00163125 prot_P60129 [chloroplast] + 0.00139477 prot_P61839 [chloroplast] + 0.00161446 prot_P62095 [chloroplast] + 0.00152104 prot_P62100 [chloroplast] + 0.00138054 prot_P62109 [chloroplast] + 0.00172321 prot_P62113 [chloroplast] => O2, oxygen [chloroplast] + 4 H+, proton [thylakoidLumen] + 2 Plastoquinol-9 [chloroplast]. photosystem II (EC 1.10.3.9), encoded by ATN13_CG10020 and ATN13_CG10080 and ATN13_CG10350 and ATN13_CG10860 and ATN13_CG10870 and AtCg00070 and AtCg00080 and AtCg00220 and AtCg00300 and AtCg00550 and AtCg00560 and AtCg00570 and AtCg00580 and AtCg00690 and AtCg00700 and ATN13_1G15630 and ATN13_1G46240 and ATN13_1G60680 and ATN13_1G71250 and ATN13_2G14110 and ATN13_2G29680 and ATN13_3G30340 and ATN13_3G46510 and ATN13_4G28240. KEGG R09503; MetaNetX MNXR112923.
- 2 H2O, water [chloroplast] + 4 H+, proton [chloroplast] + 4 Photon [chloroplast] + 2 Plastoquinone-9 [chloroplast] + 0.0043989 prot_G00052 [chloroplast] + 0.00851752 prot_G00096 [chloroplast] + 0.00585607 prot_G00116 [chloroplast] + 0.00847227 prot_G00118 [chloroplast] + 0.00354605 prot_G00524 [chloroplast] + 0.00411388 prot_G00627 [chloroplast] + 0.00334461 prot_G00738 [chloroplast] + 0.00721216 prot_G01043 [chloroplast] + 0.0106338 prot_G01316 [chloroplast] + 0.00336358 prot_G01572 [chloroplast] + 0.0118793 prot_G01612 [chloroplast] + 0.0170967 prot_G01617 [chloroplast] + 0.0254697 prot_G01618 [chloroplast] + 0.0237644 prot_G01619 [chloroplast] + 0.00342562 prot_P56779 [chloroplast] + 0.00150243 prot_P56781 [chloroplast] + 0.0025454 prot_P56782 [chloroplast] + 0.00239724 prot_P56790 [chloroplast] + 0.00163125 prot_P60129 [chloroplast] + 0.00139477 prot_P61839 [chloroplast] + 0.00161446 prot_P62095 [chloroplast] + 0.00152104 prot_P62100 [chloroplast] + 0.00138054 prot_P62109 [chloroplast] + 0.00172321 prot_P62113 [chloroplast] => O2, oxygen [chloroplast] + 4 H+, proton [thylakoidLumen] + 2 Plastoquinol-9 [chloroplast]. photosystem II (EC 1.10.3.9), encoded by ATN13_CG10190 and ATN13_CG10340 and ATN13_CG10350 and ATN13_CG10600 and ATN13_CG10860 and AtCg00070 and AtCg00080 and AtCg00220 and AtCg00300 and AtCg00550 and AtCg00560 and AtCg00570 and AtCg00580 and AtCg00690 and AtCg00700 and ATN13_1G15630 and ATN13_1G46240 and ATN13_1G60680 and ATN13_1G71250 and ATN13_2G14110 and ATN13_2G29680 and ATN13_3G30340 and ATN13_4G28240 and ATN13_5G65480. KEGG R09503; MetaNetX MNXR112923.
- 2 H2O, water [chloroplast] + 4 H+, proton [chloroplast] + 4 Photon [chloroplast] + 2 Plastoquinone-9 [chloroplast] + 0.0043989 prot_G00052 [chloroplast] + 0.00851752 prot_G00096 [chloroplast] + 0.00585607 prot_G00116 [chloroplast] + 0.00847227 prot_G00118 [chloroplast] + 0.00354605 prot_G00524 [chloroplast] + 0.00411388 prot_G00627 [chloroplast] + 0.0105954 prot_G00649 [chloroplast] + 0.00334461 prot_G00738 [chloroplast] + 0.00721216 prot_G01043 [chloroplast] + 0.00336358 prot_G01603 [chloroplast] + 0.0118793 prot_G01612 [chloroplast] + 0.0170967 prot_G01617 [chloroplast] + 0.0254697 prot_G01618 [chloroplast] + 0.0237644 prot_G01619 [chloroplast] + 0.00342562 prot_P56779 [chloroplast] + 0.00150243 prot_P56781 [chloroplast] + 0.0025454 prot_P56782 [chloroplast] + 0.00239724 prot_P56790 [chloroplast] + 0.00163125 prot_P60129 [chloroplast] + 0.00139477 prot_P61839 [chloroplast] + 0.00161446 prot_P62095 [chloroplast] + 0.00152104 prot_P62100 [chloroplast] + 0.00138054 prot_P62109 [chloroplast] + 0.00172321 prot_P62113 [chloroplast] => O2, oxygen [chloroplast] + 4 H+, proton [thylakoidLumen] + 2 Plastoquinol-9 [chloroplast]. photosystem II (EC 1.10.3.9), encoded by ATN13_CG10190 and ATN13_CG10340 and ATN13_CG10350 and ATN13_CG10470 and ATN13_CG10600 and AtCg00070 and AtCg00080 and AtCg00220 and AtCg00300 and AtCg00550 and AtCg00560 and AtCg00570 and AtCg00580 and AtCg00690 and AtCg00700 and ATN13_1G15630 and ATN13_1G46240 and ATN13_1G60680 and ATN13_1G71250 and ATN13_2G14110 and ATN13_2G29680 and ATN13_3G30340 and ATN13_3G46510 and ATN13_4G28240. KEGG R09503; MetaNetX MNXR112923.
- 2 H2O, water [chloroplast] + 4 H+, proton [chloroplast] + 4 Photon [chloroplast] + 2 Plastoquinone-9 [chloroplast] + 0.0043989 prot_G00052 [chloroplast] + 0.00851752 prot_G00096 [chloroplast] + 0.00585607 prot_G00116 [chloroplast] + 0.00847227 prot_G00118 [chloroplast] + 0.00354605 prot_G00524 [chloroplast] + 0.00411388 prot_G00627 [chloroplast] + 0.0105954 prot_G00649 [chloroplast] + 0.00334461 prot_G00738 [chloroplast] + 0.00721216 prot_G01043 [chloroplast] + 0.0170967 prot_G01569 [chloroplast] + 0.00336358 prot_G01603 [chloroplast] + 0.0254697 prot_G01618 [chloroplast] + 0.0237644 prot_G01619 [chloroplast] + 0.0118793 prot_G01623 [chloroplast] + 0.00342562 prot_P56779 [chloroplast] + 0.00150243 prot_P56781 [chloroplast] + 0.0025454 prot_P56782 [chloroplast] + 0.00239724 prot_P56790 [chloroplast] + 0.00163125 prot_P60129 [chloroplast] + 0.00139477 prot_P61839 [chloroplast] + 0.00161446 prot_P62095 [chloroplast] + 0.00152104 prot_P62100 [chloroplast] + 0.00138054 prot_P62109 [chloroplast] + 0.00172321 prot_P62113 [chloroplast] => O2, oxygen [chloroplast] + 4 H+, proton [thylakoidLumen] + 2 Plastoquinol-9 [chloroplast]. photosystem II (EC 1.10.3.9), encoded by ATN13_CG10020 and ATN13_CG10190 and ATN13_CG10350 and ATN13_CG10470 and ATN13_CG10870 and AtCg00070 and AtCg00080 and AtCg00220 and AtCg00300 and AtCg00550 and AtCg00560 and AtCg00570 and AtCg00580 and AtCg00690 and AtCg00700 and ATN13_1G15630 and ATN13_1G46240 and ATN13_1G60680 and ATN13_1G71250 and ATN13_2G14110 and ATN13_2G29680 and ATN13_3G30340 and ATN13_3G46510 and ATN13_4G28240. KEGG R09503; MetaNetX MNXR112923.
- 2 H2O, water [chloroplast] + 4 H+, proton [chloroplast] + 4 Photon [chloroplast] + 2 Plastoquinone-9 [chloroplast] + 0.0043989 prot_G00052 [chloroplast] + 0.00851752 prot_G00096 [chloroplast] + 0.00585607 prot_G00116 [chloroplast] + 0.00847227 prot_G00118 [chloroplast] + 0.00354605 prot_G00524 [chloroplast] + 0.00411388 prot_G00627 [chloroplast] + 0.0105954 prot_G00649 [chloroplast] + 0.00334461 prot_G00738 [chloroplast] + 0.00721216 prot_G01043 [chloroplast] + 0.00336358 prot_G01603 [chloroplast] + 0.0118793 prot_G01612 [chloroplast] + 0.0254697 prot_G01616 [chloroplast] + 0.0170967 prot_G01617 [chloroplast] + 0.0237644 prot_G01619 [chloroplast] + 0.00342562 prot_P56779 [chloroplast] + 0.00150243 prot_P56781 [chloroplast] + 0.0025454 prot_P56782 [chloroplast] + 0.00239724 prot_P56790 [chloroplast] + 0.00163125 prot_P60129 [chloroplast] + 0.00139477 prot_P61839 [chloroplast] + 0.00161446 prot_P62095 [chloroplast] + 0.00152104 prot_P62100 [chloroplast] + 0.00138054 prot_P62109 [chloroplast] + 0.00172321 prot_P62113 [chloroplast] => O2, oxygen [chloroplast] + 4 H+, proton [thylakoidLumen] + 2 Plastoquinol-9 [chloroplast]. photosystem II (EC 1.10.3.9), encoded by ATN13_CG10080 and ATN13_CG10340 and ATN13_CG10350 and ATN13_CG10470 and ATN13_CG10600 and AtCg00070 and AtCg00080 and AtCg00220 and AtCg00300 and AtCg00550 and AtCg00560 and AtCg00570 and AtCg00580 and AtCg00690 and AtCg00700 and ATN13_1G15630 and ATN13_1G46240 and ATN13_1G60680 and ATN13_1G71250 and ATN13_2G14110 and ATN13_2G29680 and ATN13_3G30340 and ATN13_3G46510 and ATN13_4G28240. KEGG R09503; MetaNetX MNXR112923.
- 2 H2O, water [chloroplast] + 4 H+, proton [chloroplast] + 4 Photon [chloroplast] + 2 Plastoquinone-9 [chloroplast] + 0.0043989 prot_G00052 [chloroplast] + 0.00851752 prot_G00096 [chloroplast] + 0.00585607 prot_G00116 [chloroplast] + 0.00847227 prot_G00118 [chloroplast] + 0.00354605 prot_G00524 [chloroplast] + 0.00411388 prot_G00627 [chloroplast] + 0.0105954 prot_G00649 [chloroplast] + 0.00334461 prot_G00738 [chloroplast] + 0.00721216 prot_G01043 [chloroplast] + 0.0170967 prot_G01569 [chloroplast] + 0.00336358 prot_G01603 [chloroplast] + 0.0254697 prot_G01616 [chloroplast] + 0.0237644 prot_G01619 [chloroplast] + 0.0118793 prot_G01623 [chloroplast] + 0.00342562 prot_P56779 [chloroplast] + 0.00150243 prot_P56781 [chloroplast] + 0.0025454 prot_P56782 [chloroplast] + 0.00239724 prot_P56790 [chloroplast] + 0.00163125 prot_P60129 [chloroplast] + 0.00139477 prot_P61839 [chloroplast] + 0.00161446 prot_P62095 [chloroplast] + 0.00152104 prot_P62100 [chloroplast] + 0.00138054 prot_P62109 [chloroplast] + 0.00172321 prot_P62113 [chloroplast] => O2, oxygen [chloroplast] + 4 H+, proton [thylakoidLumen] + 2 Plastoquinol-9 [chloroplast]. photosystem II (EC 1.10.3.9), encoded by ATN13_CG10020 and ATN13_CG10080 and ATN13_CG10350 and ATN13_CG10470 and ATN13_CG10870 and AtCg00070 and AtCg00080 and AtCg00220 and AtCg00300 and AtCg00550 and AtCg00560 and AtCg00570 and AtCg00580 and AtCg00690 and AtCg00700 and ATN13_1G15630 and ATN13_1G46240 and ATN13_1G60680 and ATN13_1G71250 and ATN13_2G14110 and ATN13_2G29680 and ATN13_3G30340 and ATN13_3G46510 and ATN13_4G28240. KEGG R09503; MetaNetX MNXR112923.
- 2 H2O, water [chloroplast] + 4 H+, proton [chloroplast] + 4 Photon [chloroplast] + 2 Plastoquinone-9 [chloroplast] + 0.0043989 prot_G00052 [chloroplast] + 0.00851752 prot_G00096 [chloroplast] + 0.00585607 prot_G00116 [chloroplast] + 0.00847227 prot_G00118 [chloroplast] + 0.00354605 prot_G00524 [chloroplast] + 0.00411388 prot_G00627 [chloroplast] + 0.0105954 prot_G00649 [chloroplast] + 0.00334461 prot_G00738 [chloroplast] + 0.00721216 prot_G01043 [chloroplast] + 0.00336358 prot_G01572 [chloroplast] + 0.0170967 prot_G01617 [chloroplast] + 0.0254697 prot_G01618 [chloroplast] + 0.0237644 prot_G01619 [chloroplast] + 0.0118793 prot_G01623 [chloroplast] + 0.00342562 prot_P56779 [chloroplast] + 0.00150243 prot_P56781 [chloroplast] + 0.0025454 prot_P56782 [chloroplast] + 0.00239724 prot_P56790 [chloroplast] + 0.00163125 prot_P60129 [chloroplast] + 0.00139477 prot_P61839 [chloroplast] + 0.00161446 prot_P62095 [chloroplast] + 0.00152104 prot_P62100 [chloroplast] + 0.00138054 prot_P62109 [chloroplast] + 0.00172321 prot_P62113 [chloroplast] => O2, oxygen [chloroplast] + 4 H+, proton [thylakoidLumen] + 2 Plastoquinol-9 [chloroplast]. photosystem II (EC 1.10.3.9), encoded by ATN13_CG10020 and ATN13_CG10190 and ATN13_CG10340 and ATN13_CG10350 and ATN13_CG10860 and AtCg00070 and AtCg00080 and AtCg00220 and AtCg00300 and AtCg00550 and AtCg00560 and AtCg00570 and AtCg00580 and AtCg00690 and AtCg00700 and ATN13_1G15630 and ATN13_1G46240 and ATN13_1G60680 and ATN13_1G71250 and ATN13_2G14110 and ATN13_2G29680 and ATN13_3G30340 and ATN13_3G46510 and ATN13_4G28240. KEGG R09503; MetaNetX MNXR112923.
- 2 H2O, water [chloroplast] + 4 H+, proton [chloroplast] + 4 Photon [chloroplast] + 2 Plastoquinone-9 [chloroplast] + 0.0043989 prot_G00052 [chloroplast] + 0.00851752 prot_G00096 [chloroplast] + 0.00585607 prot_G00116 [chloroplast] + 0.00847227 prot_G00118 [chloroplast] + 0.00354605 prot_G00524 [chloroplast] + 0.00411388 prot_G00627 [chloroplast] + 0.0105954 prot_G00649 [chloroplast] + 0.00334461 prot_G00738 [chloroplast] + 0.00721216 prot_G01043 [chloroplast] + 0.00336358 prot_G01572 [chloroplast] + 0.0254697 prot_G01616 [chloroplast] + 0.0170967 prot_G01617 [chloroplast] + 0.0237644 prot_G01619 [chloroplast] + 0.0118793 prot_G01623 [chloroplast] + 0.00342562 prot_P56779 [chloroplast] + 0.00150243 prot_P56781 [chloroplast] + 0.0025454 prot_P56782 [chloroplast] + 0.00239724 prot_P56790 [chloroplast] + 0.00163125 prot_P60129 [chloroplast] + 0.00139477 prot_P61839 [chloroplast] + 0.00161446 prot_P62095 [chloroplast] + 0.00152104 prot_P62100 [chloroplast] + 0.00138054 prot_P62109 [chloroplast] + 0.00172321 prot_P62113 [chloroplast] => O2, oxygen [chloroplast] + 4 H+, proton [thylakoidLumen] + 2 Plastoquinol-9 [chloroplast]. photosystem II (EC 1.10.3.9), encoded by ATN13_CG10020 and ATN13_CG10080 and ATN13_CG10340 and ATN13_CG10350 and ATN13_CG10860 and AtCg00070 and AtCg00080 and AtCg00220 and AtCg00300 and AtCg00550 and AtCg00560 and AtCg00570 and AtCg00580 and AtCg00690 and AtCg00700 and ATN13_1G15630 and ATN13_1G46240 and ATN13_1G60680 and ATN13_1G71250 and ATN13_2G14110 and ATN13_2G29680 and ATN13_3G30340 and ATN13_3G46510 and ATN13_4G28240. KEGG R09503; MetaNetX MNXR112923.
- 2 H2O, water [chloroplast] + 4 H+, proton [chloroplast] + 4 Photon [chloroplast] + 2 Plastoquinone-9 [chloroplast] + 0.0043989 prot_G00052 [chloroplast] + 0.00851752 prot_G00096 [chloroplast] + 0.00585607 prot_G00116 [chloroplast] + 0.00847227 prot_G00118 [chloroplast] + 0.00354605 prot_G00524 [chloroplast] + 0.00411388 prot_G00627 [chloroplast] + 0.0105954 prot_G00649 [chloroplast] + 0.00334461 prot_G00738 [chloroplast] + 0.00721216 prot_G01043 [chloroplast] + 0.00336358 prot_G01603 [chloroplast] + 0.0170967 prot_G01617 [chloroplast] + 0.0254697 prot_G01618 [chloroplast] + 0.0237644 prot_G01619 [chloroplast] + 0.0118793 prot_G01623 [chloroplast] + 0.00342562 prot_P56779 [chloroplast] + 0.00150243 prot_P56781 [chloroplast] + 0.0025454 prot_P56782 [chloroplast] + 0.00239724 prot_P56790 [chloroplast] + 0.00163125 prot_P60129 [chloroplast] + 0.00139477 prot_P61839 [chloroplast] + 0.00161446 prot_P62095 [chloroplast] + 0.00152104 prot_P62100 [chloroplast] + 0.00138054 prot_P62109 [chloroplast] + 0.00172321 prot_P62113 [chloroplast] => O2, oxygen [chloroplast] + 4 H+, proton [thylakoidLumen] + 2 Plastoquinol-9 [chloroplast]. photosystem II (EC 1.10.3.9), encoded by ATN13_CG10020 and ATN13_CG10190 and ATN13_CG10340 and ATN13_CG10350 and ATN13_CG10470 and AtCg00070 and AtCg00080 and AtCg00220 and AtCg00300 and AtCg00550 and AtCg00560 and AtCg00570 and AtCg00580 and AtCg00690 and AtCg00700 and ATN13_1G15630 and ATN13_1G46240 and ATN13_1G60680 and ATN13_1G71250 and ATN13_2G14110 and ATN13_2G29680 and ATN13_3G30340 and ATN13_3G46510 and ATN13_4G28240. KEGG R09503; MetaNetX MNXR112923.
- 2 H2O, water [chloroplast] + 4 H+, proton [chloroplast] + 4 Photon [chloroplast] + 2 Plastoquinone-9 [chloroplast] + 0.0043989 prot_G00052 [chloroplast] + 0.00851752 prot_G00096 [chloroplast] + 0.00585607 prot_G00116 [chloroplast] + 0.00847227 prot_G00118 [chloroplast] + 0.00354605 prot_G00524 [chloroplast] + 0.00411388 prot_G00627 [chloroplast] + 0.0105954 prot_G00649 [chloroplast] + 0.00334461 prot_G00738 [chloroplast] + 0.00721216 prot_G01043 [chloroplast] + 0.00336358 prot_G01603 [chloroplast] + 0.0254697 prot_G01616 [chloroplast] + 0.0170967 prot_G01617 [chloroplast] + 0.0237644 prot_G01619 [chloroplast] + 0.0118793 prot_G01623 [chloroplast] + 0.00342562 prot_P56779 [chloroplast] + 0.00150243 prot_P56781 [chloroplast] + 0.0025454 prot_P56782 [chloroplast] + 0.00239724 prot_P56790 [chloroplast] + 0.00163125 prot_P60129 [chloroplast] + 0.00139477 prot_P61839 [chloroplast] + 0.00161446 prot_P62095 [chloroplast] + 0.00152104 prot_P62100 [chloroplast] + 0.00138054 prot_P62109 [chloroplast] + 0.00172321 prot_P62113 [chloroplast] => O2, oxygen [chloroplast] + 4 H+, proton [thylakoidLumen] + 2 Plastoquinol-9 [chloroplast]. photosystem II (EC 1.10.3.9), encoded by ATN13_CG10020 and ATN13_CG10080 and ATN13_CG10340 and ATN13_CG10350 and ATN13_CG10470 and AtCg00070 and AtCg00080 and AtCg00220 and AtCg00300 and AtCg00550 and AtCg00560 and AtCg00570 and AtCg00580 and AtCg00690 and AtCg00700 and ATN13_1G15630 and ATN13_1G46240 and ATN13_1G60680 and ATN13_1G71250 and ATN13_2G14110 and ATN13_2G29680 and ATN13_3G30340 and ATN13_3G46510 and ATN13_4G28240. KEGG R09503; MetaNetX MNXR112923.
- 2 H2O, water [chloroplast] + 4 H+, proton [chloroplast] + 4 Photon [chloroplast] + 2 Plastoquinone-9 [chloroplast] + 0.0043989 prot_G00052 [chloroplast] + 0.00851752 prot_G00096 [chloroplast] + 0.00585607 prot_G00116 [chloroplast] + 0.00847227 prot_G00118 [chloroplast] + 0.00354605 prot_G00524 [chloroplast] + 0.00411388 prot_G00627 [chloroplast] + 0.0105954 prot_G00649 [chloroplast] + 0.00334461 prot_G00738 [chloroplast] + 0.00747528 prot_G01022 [chloroplast] + 0.0170967 prot_G01569 [chloroplast] + 0.00336358 prot_G01572 [chloroplast] + 0.0118793 prot_G01612 [chloroplast] + 0.0254697 prot_G01618 [chloroplast] + 0.0237644 prot_G01619 [chloroplast] + 0.00342562 prot_P56779 [chloroplast] + 0.00150243 prot_P56781 [chloroplast] + 0.0025454 prot_P56782 [chloroplast] + 0.00239724 prot_P56790 [chloroplast] + 0.00163125 prot_P60129 [chloroplast] + 0.00139477 prot_P61839 [chloroplast] + 0.00161446 prot_P62095 [chloroplast] + 0.00152104 prot_P62100 [chloroplast] + 0.00138054 prot_P62109 [chloroplast] + 0.00172321 prot_P62113 [chloroplast] => O2, oxygen [chloroplast] + 4 H+, proton [thylakoidLumen] + 2 Plastoquinol-9 [chloroplast]. photosystem II (EC 1.10.3.9), encoded by ATN13_CG10190 and ATN13_CG10350 and ATN13_CG10600 and ATN13_CG10860 and ATN13_CG10870 and AtCg00070 and AtCg00080 and AtCg00220 and AtCg00300 and AtCg00550 and AtCg00560 and AtCg00570 and AtCg00580 and AtCg00690 and AtCg00700 and ATN13_1G15630 and ATN13_1G46240 and ATN13_1G60680 and ATN13_1G71250 and ATN13_2G14110 and ATN13_2G29680 and ATN13_3G30340 and ATN13_3G46510 and ATN13_4G14040. KEGG R09503; MetaNetX MNXR112923.